Toluene degradation in Pediococcus pentosaceus ATCC 25745
Subsystem of 278197.12 (emmamglass/ProbioticsAndWomensHealth), a genome-scale metabolic model of Pediococcus pentosaceus ATCC 25745. It holds 3 reactions and 2 genes.
The model file names no subsystems; reactions are grouped by the subsystem or pathway that their identifiers have in BiGG, VMH, KEGG or MetaCyc, so a group may be only a fragment of its pathway.
Gene identifiers with a prefix, such as llu:AKJ09_01258, appear to be sequence matches in KEGG and can belong to other species.

1. Dienelactone Hydrolase, EC 3.1.1.45
   2-Chloro-5-methyl-cis-dienelactone + H2O ⇌ 2-Chloro-5-methylmaleylacetate + H+  (cytosol)
   Genes: llu:AKJ09_01258

2. Dienelactone Hydrolase, EC 3.1.1.45
   3-Chloro-2-methylmaleylacetate + H+ → 3-Chloro-2-methyldienelactone + H2O  (cytosol)
   Genes: llu:AKJ09_01258

3. Aromatic Alcohol:Nad+ Oxidoreductase, EC 1.1.1.90
   Phenylcarbinol + NAD ⇌ Benzaldehyde + NADH + H+  (cytosol)
   Genes: ppe:PEPE_0182

Genes: llu:AKJ09_01258, ppe:PEPE_0182